Exchange/demand reaction in Latilactobacillus fuchuensis
Subsystem of Latilactobacillus_fuchuensis_ELA214068_testmultiplegenomes (TheMEMOLab/SalmonMicrobialGenomeAtlas_SMGA), a genome-scale metabolic model of Latilactobacillus fuchuensis. It holds 109 reactions and 108 genes.

1. Demand for ATP, Cytosolic (DM_atp_c_)
   ATP + H2O → ADP + H+ + phosphate  (cytosol)

2. DNA replication (dreplication)
   → DNA replication  (cytosol)
   Genes: Latilactobacillus_fuchuensis_ELA214068__testmultiplegenomes.RAST.CDS.1511 or (Latilactobacillus_fuchuensis_ELA214068__testmultiplegenomes.RAST.CDS.124 and Latilactobacillus_fuchuensis_ELA214068__testmultiplegenomes.RAST.CDS.127 and Latilactobacillus_fuchuensis_ELA214068__testmultiplegenomes.RAST.CDS.1682 and Latilactobacillus_fuchuensis_ELA214068__testmultiplegenomes.RAST.CDS.1206 and Latilactobacillus_fuchuensis_ELA214068__testmultiplegenomes.RAST.CDS.1197 and Latilactobacillus_fuchuensis_ELA214068__testmultiplegenomes.RAST.CDS.1372 and Latilactobacillus_fuchuensis_ELA214068__testmultiplegenomes.RAST.CDS.1063 and Latilactobacillus_fuchuensis_ELA214068__testmultiplegenomes.RAST.CDS.525 and Latilactobacillus_fuchuensis_ELA214068__testmultiplegenomes.RAST.CDS.123 and Latilactobacillus_fuchuensis_ELA214068__testmultiplegenomes.RAST.CDS.121 and Latilactobacillus_fuchuensis_ELA214068__testmultiplegenomes.RAST.CDS.1100 and (Latilactobacillus_fuchuensis_ELA214068__testmultiplegenomes.RAST.CDS.701 or Latilactobacillus_fuchuensis_ELA214068__testmultiplegenomes.RAST.CDS.552) and Latilactobacillus_fuchuensis_ELA214068__testmultiplegenomes.RAST.CDS.1062 and Latilactobacillus_fuchuensis_ELA214068__testmultiplegenomes.RAST.CDS.1071 and Latilactobacillus_fuchuensis_ELA214068__testmultiplegenomes.RAST.CDS.128 and Latilactobacillus_fuchuensis_ELA214068__testmultiplegenomes.RAST.CDS.962) or Latilactobacillus_fuchuensis_ELA214068__testmultiplegenomes.RAST.CDS.570

3. Protein biosynthesis (pbiosynthesis)
   → Protein biosynthesis  (cytosol)
   Genes: (Latilactobacillus_fuchuensis_ELA214068__testmultiplegenomes.RAST.CDS.687 and Latilactobacillus_fuchuensis_ELA214068__testmultiplegenomes.RAST.CDS.969 and Latilactobacillus_fuchuensis_ELA214068__testmultiplegenomes.RAST.CDS.1638 and Latilactobacillus_fuchuensis_ELA214068__testmultiplegenomes.RAST.CDS.215 and Latilactobacillus_fuchuensis_ELA214068__testmultiplegenomes.RAST.CDS.387 and Latilactobacillus_fuchuensis_ELA214068__testmultiplegenomes.RAST.CDS.1611 and Latilactobacillus_fuchuensis_ELA214068__testmultiplegenomes.RAST.CDS.1371 and (Latilactobacillus_fuchuensis_ELA214068__testmultiplegenomes.RAST.CDS.1438 or Latilactobacillus_fuchuensis_ELA214068__testmultiplegenomes.RAST.CDS.1695) and Latilactobacillus_fuchuensis_ELA214068__testmultiplegenomes.RAST.CDS.138 and Latilactobacillus_fuchuensis_ELA214068__testmultiplegenomes.RAST.CDS.120 and Latilactobacillus_fuchuensis_ELA214068__testmultiplegenomes.RAST.CDS.1623 and Latilactobacillus_fuchuensis_ELA214068__testmultiplegenomes.RAST.CDS.1305 and Latilactobacillus_fuchuensis_ELA214068__testmultiplegenomes.RAST.CDS.1624 and Latilactobacillus_fuchuensis_ELA214068__testmultiplegenomes.RAST.CDS.1675 and Latilactobacillus_fuchuensis_ELA214068__testmultiplegenomes.RAST.CDS.1619 and Latilactobacillus_fuchuensis_ELA214068__testmultiplegenomes.RAST.CDS.1008 and Latilactobacillus_fuchuensis_ELA214068__testmultiplegenomes.RAST.CDS.1075 and Latilactobacillus_fuchuensis_ELA214068__testmultiplegenomes.RAST.CDS.730 and Latilactobacillus_fuchuensis_ELA214068__testmultiplegenomes.RAST.CDS.1621 and Latilactobacillus_fuchuensis_ELA214068__testmultiplegenomes.RAST.CDS.1650 and Latilactobacillus_fuchuensis_ELA214068__testmultiplegenomes.RAST.CDS.1098 and Latilactobacillus_fuchuensis_ELA214068__testmultiplegenomes.RAST.CDS.1629 and Latilactobacillus_fuchuensis_ELA214068__testmultiplegenomes.RAST.CDS.1634 and Latilactobacillus_fuchuensis_ELA214068__testmultiplegenomes.RAST.CDS.1626 and Latilactobacillus_fuchuensis_ELA214068__testmultiplegenomes.RAST.CDS.1099 and Latilactobacillus_fuchuensis_ELA214068__testmultiplegenomes.RAST.CDS.140 and Latilactobacillus_fuchuensis_ELA214068__testmultiplegenomes.RAST.CDS.1607 and Latilactobacillus_fuchuensis_ELA214068__testmultiplegenomes.RAST.CDS.1597 and Latilactobacillus_fuchuensis_ELA214068__testmultiplegenomes.RAST.CDS.1627 and Latilactobacillus_fuchuensis_ELA214068__testmultiplegenomes.RAST.CDS.122 and Latilactobacillus_fuchuensis_ELA214068__testmultiplegenomes.RAST.CDS.1633 and Latilactobacillus_fuchuensis_ELA214068__testmultiplegenomes.RAST.CDS.1364 and Latilactobacillus_fuchuensis_ELA214068__testmultiplegenomes.RAST.CDS.129 and Latilactobacillus_fuchuensis_ELA214068__testmultiplegenomes.RAST.CDS.1211 and (Latilactobacillus_fuchuensis_ELA214068__testmultiplegenomes.RAST.CDS.1231 or Latilactobacillus_fuchuensis_ELA214068__testmultiplegenomes.RAST.CDS.1011) and Latilactobacillus_fuchuensis_ELA214068__testmultiplegenomes.RAST.CDS.1210 and Latilactobacillus_fuchuensis_ELA214068__testmultiplegenomes.RAST.CDS.1639 and Latilactobacillus_fuchuensis_ELA214068__testmultiplegenomes.RAST.CDS.638 and Latilactobacillus_fuchuensis_ELA214068__testmultiplegenomes.RAST.CDS.973 and Latilactobacillus_fuchuensis_ELA214068__testmultiplegenomes.RAST.CDS.214 and Latilactobacillus_fuchuensis_ELA214068__testmultiplegenomes.RAST.CDS.1158 and Latilactobacillus_fuchuensis_ELA214068__testmultiplegenomes.RAST.CDS.1622 and Latilactobacillus_fuchuensis_ELA214068__testmultiplegenomes.RAST.CDS.1497 and Latilactobacillus_fuchuensis_ELA214068__testmultiplegenomes.RAST.CDS.1628 and Latilactobacillus_fuchuensis_ELA214068__testmultiplegenomes.RAST.CDS.1616 and Latilactobacillus_fuchuensis_ELA214068__testmultiplegenomes.RAST.CDS.1207 and Latilactobacillus_fuchuensis_ELA214068__testmultiplegenomes.RAST.CDS.1625 and Latilactobacillus_fuchuensis_ELA214068__testmultiplegenomes.RAST.CDS.1610 and Latilactobacillus_fuchuensis_ELA214068__testmultiplegenomes.RAST.CDS.567 and Latilactobacillus_fuchuensis_ELA214068__testmultiplegenomes.RAST.CDS.568 and Latilactobacillus_fuchuensis_ELA214068__testmultiplegenomes.RAST.CDS.200 and Latilactobacillus_fuchuensis_ELA214068__testmultiplegenomes.RAST.CDS.1609 and Latilactobacillus_fuchuensis_ELA214068__testmultiplegenomes.RAST.CDS.1700 and Latilactobacillus_fuchuensis_ELA214068__testmultiplegenomes.RAST.CDS.1596 and Latilactobacillus_fuchuensis_ELA214068__testmultiplegenomes.RAST.CDS.1620 and Latilactobacillus_fuchuensis_ELA214068__testmultiplegenomes.RAST.CDS.1615 and Latilactobacillus_fuchuensis_ELA214068__testmultiplegenomes.RAST.CDS.1690 and Latilactobacillus_fuchuensis_ELA214068__testmultiplegenomes.RAST.CDS.1757 and Latilactobacillus_fuchuensis_ELA214068__testmultiplegenomes.RAST.CDS.1632 and Latilactobacillus_fuchuensis_ELA214068__testmultiplegenomes.RAST.CDS.1820 and Latilactobacillus_fuchuensis_ELA214068__testmultiplegenomes.RAST.CDS.1230 and Latilactobacillus_fuchuensis_ELA214068__testmultiplegenomes.RAST.CDS.1630 and Latilactobacillus_fuchuensis_ELA214068__testmultiplegenomes.RAST.CDS.1247 and Latilactobacillus_fuchuensis_ELA214068__testmultiplegenomes.RAST.CDS.118 and Latilactobacillus_fuchuensis_ELA214068__testmultiplegenomes.RAST.CDS.1688 and Latilactobacillus_fuchuensis_ELA214068__testmultiplegenomes.RAST.CDS.785 and Latilactobacillus_fuchuensis_ELA214068__testmultiplegenomes.RAST.CDS.716 and Latilactobacillus_fuchuensis_ELA214068__testmultiplegenomes.RAST.CDS.354 and Latilactobacillus_fuchuensis_ELA214068__testmultiplegenomes.RAST.CDS.1618 and Latilactobacillus_fuchuensis_ELA214068__testmultiplegenomes.RAST.CDS.1631 and Latilactobacillus_fuchuensis_ELA214068__testmultiplegenomes.RAST.CDS.561 and Latilactobacillus_fuchuensis_ELA214068__testmultiplegenomes.RAST.CDS.1617 and Latilactobacillus_fuchuensis_ELA214068__testmultiplegenomes.RAST.CDS.139 and Latilactobacillus_fuchuensis_ELA214068__testmultiplegenomes.RAST.CDS.1249) or Latilactobacillus_fuchuensis_ELA214068__testmultiplegenomes.RAST.CDS.643 or Latilactobacillus_fuchuensis_ELA214068__testmultiplegenomes.RAST.CDS.1691 or Latilactobacillus_fuchuensis_ELA214068__testmultiplegenomes.RAST.CDS.1687

4. RNA transcription (rtranscription)
   → RNA transcription  (cytosol)
   Genes: Latilactobacillus_fuchuensis_ELA214068__testmultiplegenomes.RAST.CDS.1608 and Latilactobacillus_fuchuensis_ELA214068__testmultiplegenomes.RAST.CDS.961 and (Latilactobacillus_fuchuensis_ELA214068__testmultiplegenomes.RAST.CDS.1641 or Latilactobacillus_fuchuensis_ELA214068__testmultiplegenomes.RAST.CDS.1642 or Latilactobacillus_fuchuensis_ELA214068__testmultiplegenomes.RAST.CDS.1835) and Latilactobacillus_fuchuensis_ELA214068__testmultiplegenomes.RAST.CDS.1516 and (Latilactobacillus_fuchuensis_ELA214068__testmultiplegenomes.RAST.CDS.1641 or Latilactobacillus_fuchuensis_ELA214068__testmultiplegenomes.RAST.CDS.1835 or Latilactobacillus_fuchuensis_ELA214068__testmultiplegenomes.RAST.CDS.1642) and Latilactobacillus_fuchuensis_ELA214068__testmultiplegenomes.RAST.CDS.920 and Latilactobacillus_fuchuensis_ELA214068__testmultiplegenomes.RAST.CDS.919 and Latilactobacillus_fuchuensis_ELA214068__testmultiplegenomes.RAST.CDS.571 and Latilactobacillus_fuchuensis_ELA214068__testmultiplegenomes.RAST.CDS.130

Boundary reactions, cytosol, leaves the system: Hydroquinone; KDO(2)-lipid IV(A) with laurate.

Boundary reactions, extracellular space, both ways: 1,2-Diacyl-sn-glycerol (dioctadecanoyl, n-C18:0); meso-2,6-Diaminoheptanedioate; L-cysteate(1-); Acetate; Acetaldehyde; N-acetyl-D-glucosamine; Adenosine; S-Adenosyl-L-homocysteine; S-Adenosyl-L-methionine; D-Arabinose; Arbutin; L-arginine; Arsenobetaine; L-aspartate; Biotin; butanesulfonate; calcium(2+); Cadmium; cellobiose; Choline; Choline sulfate; Citrate; Chloride; Carbon dioxide; Co2+; crotonobetaine; Cu2+; L-cysteine; laurate; ethanesulfonate; Ethanol; Fe3+; Folate; Formate; D-Fructose; D-Galactose; galactitol; D-Glucosamine; gamma-butyrobetaine; D-glucose; D-gluconate; L-glutamate; Glycine; glycine betaine; Glycerol; Gly-Cys; proton; Water; hexanesulfonate; Hg2+; L-histidine; L-isoleucine; Isethionic acid; potassium; L-leucine; L-lysine; Maltose; D-Mannose; D-Methionine; L-methionine; L-methionine-R-sulfoxide; L-Methionine Sulfoxide; magnesium; Mn2+; D-Mannitol; 3-(n-Morpholino)Propanesulfonic Acid; methanesulfonate; Sodium; Nicotinate; Ammonium; O2; Ornithine; Lead; L-phenylalanine; Protoheme; hydrogenphosphate; (R)-Pantothenate; Phosphonate; Putrescine; Pyridoxal; D-ribose; Riboflavin; Salicin; D-glucitol; Siroheme; sulfate; Spermidine; Succinate; Sucrose; sulfoacetate; Taurine; Thiamin; L-threonine; Trehalose; L-tryptophan; tetradecanoate (n-C14:0); L-tyrosine; uracil; L-valine; Xanthine; aldehydo-D-xylose; Zinc.

Boundary reactions, cytosol, both ways: Produced biomass.

Genes: Latilactobacillus_fuchuensis_ELA214068__testmultiplegenomes.RAST.CDS.1511, Latilactobacillus_fuchuensis_ELA214068__testmultiplegenomes.RAST.CDS.124, Latilactobacillus_fuchuensis_ELA214068__testmultiplegenomes.RAST.CDS.127, Latilactobacillus_fuchuensis_ELA214068__testmultiplegenomes.RAST.CDS.1682, Latilactobacillus_fuchuensis_ELA214068__testmultiplegenomes.RAST.CDS.1206, Latilactobacillus_fuchuensis_ELA214068__testmultiplegenomes.RAST.CDS.1197, Latilactobacillus_fuchuensis_ELA214068__testmultiplegenomes.RAST.CDS.1372, Latilactobacillus_fuchuensis_ELA214068__testmultiplegenomes.RAST.CDS.1063, Latilactobacillus_fuchuensis_ELA214068__testmultiplegenomes.RAST.CDS.525, Latilactobacillus_fuchuensis_ELA214068__testmultiplegenomes.RAST.CDS.123, Latilactobacillus_fuchuensis_ELA214068__testmultiplegenomes.RAST.CDS.121, Latilactobacillus_fuchuensis_ELA214068__testmultiplegenomes.RAST.CDS.1100, Latilactobacillus_fuchuensis_ELA214068__testmultiplegenomes.RAST.CDS.701, Latilactobacillus_fuchuensis_ELA214068__testmultiplegenomes.RAST.CDS.552, Latilactobacillus_fuchuensis_ELA214068__testmultiplegenomes.RAST.CDS.1062, Latilactobacillus_fuchuensis_ELA214068__testmultiplegenomes.RAST.CDS.1071, Latilactobacillus_fuchuensis_ELA214068__testmultiplegenomes.RAST.CDS.128, Latilactobacillus_fuchuensis_ELA214068__testmultiplegenomes.RAST.CDS.962, Latilactobacillus_fuchuensis_ELA214068__testmultiplegenomes.RAST.CDS.570, Latilactobacillus_fuchuensis_ELA214068__testmultiplegenomes.RAST.CDS.687, Latilactobacillus_fuchuensis_ELA214068__testmultiplegenomes.RAST.CDS.969, Latilactobacillus_fuchuensis_ELA214068__testmultiplegenomes.RAST.CDS.1638, Latilactobacillus_fuchuensis_ELA214068__testmultiplegenomes.RAST.CDS.215, Latilactobacillus_fuchuensis_ELA214068__testmultiplegenomes.RAST.CDS.387, Latilactobacillus_fuchuensis_ELA214068__testmultiplegenomes.RAST.CDS.1611, Latilactobacillus_fuchuensis_ELA214068__testmultiplegenomes.RAST.CDS.1371, Latilactobacillus_fuchuensis_ELA214068__testmultiplegenomes.RAST.CDS.1438, Latilactobacillus_fuchuensis_ELA214068__testmultiplegenomes.RAST.CDS.1695, Latilactobacillus_fuchuensis_ELA214068__testmultiplegenomes.RAST.CDS.138, Latilactobacillus_fuchuensis_ELA214068__testmultiplegenomes.RAST.CDS.120, Latilactobacillus_fuchuensis_ELA214068__testmultiplegenomes.RAST.CDS.1623, Latilactobacillus_fuchuensis_ELA214068__testmultiplegenomes.RAST.CDS.1305, Latilactobacillus_fuchuensis_ELA214068__testmultiplegenomes.RAST.CDS.1624, Latilactobacillus_fuchuensis_ELA214068__testmultiplegenomes.RAST.CDS.1675, Latilactobacillus_fuchuensis_ELA214068__testmultiplegenomes.RAST.CDS.1619, Latilactobacillus_fuchuensis_ELA214068__testmultiplegenomes.RAST.CDS.1008, Latilactobacillus_fuchuensis_ELA214068__testmultiplegenomes.RAST.CDS.1075, Latilactobacillus_fuchuensis_ELA214068__testmultiplegenomes.RAST.CDS.730, Latilactobacillus_fuchuensis_ELA214068__testmultiplegenomes.RAST.CDS.1621, Latilactobacillus_fuchuensis_ELA214068__testmultiplegenomes.RAST.CDS.1650, Latilactobacillus_fuchuensis_ELA214068__testmultiplegenomes.RAST.CDS.1098, Latilactobacillus_fuchuensis_ELA214068__testmultiplegenomes.RAST.CDS.1629, Latilactobacillus_fuchuensis_ELA214068__testmultiplegenomes.RAST.CDS.1634, Latilactobacillus_fuchuensis_ELA214068__testmultiplegenomes.RAST.CDS.1626, Latilactobacillus_fuchuensis_ELA214068__testmultiplegenomes.RAST.CDS.1099, Latilactobacillus_fuchuensis_ELA214068__testmultiplegenomes.RAST.CDS.140, Latilactobacillus_fuchuensis_ELA214068__testmultiplegenomes.RAST.CDS.1607, Latilactobacillus_fuchuensis_ELA214068__testmultiplegenomes.RAST.CDS.1597, Latilactobacillus_fuchuensis_ELA214068__testmultiplegenomes.RAST.CDS.1627, Latilactobacillus_fuchuensis_ELA214068__testmultiplegenomes.RAST.CDS.122, Latilactobacillus_fuchuensis_ELA214068__testmultiplegenomes.RAST.CDS.1633, Latilactobacillus_fuchuensis_ELA214068__testmultiplegenomes.RAST.CDS.1364, Latilactobacillus_fuchuensis_ELA214068__testmultiplegenomes.RAST.CDS.129, Latilactobacillus_fuchuensis_ELA214068__testmultiplegenomes.RAST.CDS.1211, Latilactobacillus_fuchuensis_ELA214068__testmultiplegenomes.RAST.CDS.1231, Latilactobacillus_fuchuensis_ELA214068__testmultiplegenomes.RAST.CDS.1011, Latilactobacillus_fuchuensis_ELA214068__testmultiplegenomes.RAST.CDS.1210, Latilactobacillus_fuchuensis_ELA214068__testmultiplegenomes.RAST.CDS.1639, Latilactobacillus_fuchuensis_ELA214068__testmultiplegenomes.RAST.CDS.638, Latilactobacillus_fuchuensis_ELA214068__testmultiplegenomes.RAST.CDS.973, Latilactobacillus_fuchuensis_ELA214068__testmultiplegenomes.RAST.CDS.214, Latilactobacillus_fuchuensis_ELA214068__testmultiplegenomes.RAST.CDS.1158, Latilactobacillus_fuchuensis_ELA214068__testmultiplegenomes.RAST.CDS.1622, Latilactobacillus_fuchuensis_ELA214068__testmultiplegenomes.RAST.CDS.1497, Latilactobacillus_fuchuensis_ELA214068__testmultiplegenomes.RAST.CDS.1628, Latilactobacillus_fuchuensis_ELA214068__testmultiplegenomes.RAST.CDS.1616, Latilactobacillus_fuchuensis_ELA214068__testmultiplegenomes.RAST.CDS.1207, Latilactobacillus_fuchuensis_ELA214068__testmultiplegenomes.RAST.CDS.1625, Latilactobacillus_fuchuensis_ELA214068__testmultiplegenomes.RAST.CDS.1610, Latilactobacillus_fuchuensis_ELA214068__testmultiplegenomes.RAST.CDS.567, Latilactobacillus_fuchuensis_ELA214068__testmultiplegenomes.RAST.CDS.568, Latilactobacillus_fuchuensis_ELA214068__testmultiplegenomes.RAST.CDS.200, Latilactobacillus_fuchuensis_ELA214068__testmultiplegenomes.RAST.CDS.1609, Latilactobacillus_fuchuensis_ELA214068__testmultiplegenomes.RAST.CDS.1700, Latilactobacillus_fuchuensis_ELA214068__testmultiplegenomes.RAST.CDS.1596, Latilactobacillus_fuchuensis_ELA214068__testmultiplegenomes.RAST.CDS.1620, Latilactobacillus_fuchuensis_ELA214068__testmultiplegenomes.RAST.CDS.1615, Latilactobacillus_fuchuensis_ELA214068__testmultiplegenomes.RAST.CDS.1690, Latilactobacillus_fuchuensis_ELA214068__testmultiplegenomes.RAST.CDS.1757, Latilactobacillus_fuchuensis_ELA214068__testmultiplegenomes.RAST.CDS.1632, Latilactobacillus_fuchuensis_ELA214068__testmultiplegenomes.RAST.CDS.1820, Latilactobacillus_fuchuensis_ELA214068__testmultiplegenomes.RAST.CDS.1230, Latilactobacillus_fuchuensis_ELA214068__testmultiplegenomes.RAST.CDS.1630, Latilactobacillus_fuchuensis_ELA214068__testmultiplegenomes.RAST.CDS.1247, Latilactobacillus_fuchuensis_ELA214068__testmultiplegenomes.RAST.CDS.118, Latilactobacillus_fuchuensis_ELA214068__testmultiplegenomes.RAST.CDS.1688, Latilactobacillus_fuchuensis_ELA214068__testmultiplegenomes.RAST.CDS.785, Latilactobacillus_fuchuensis_ELA214068__testmultiplegenomes.RAST.CDS.716, Latilactobacillus_fuchuensis_ELA214068__testmultiplegenomes.RAST.CDS.354, Latilactobacillus_fuchuensis_ELA214068__testmultiplegenomes.RAST.CDS.1618, Latilactobacillus_fuchuensis_ELA214068__testmultiplegenomes.RAST.CDS.1631, Latilactobacillus_fuchuensis_ELA214068__testmultiplegenomes.RAST.CDS.561, Latilactobacillus_fuchuensis_ELA214068__testmultiplegenomes.RAST.CDS.1617, Latilactobacillus_fuchuensis_ELA214068__testmultiplegenomes.RAST.CDS.139, Latilactobacillus_fuchuensis_ELA214068__testmultiplegenomes.RAST.CDS.1249, Latilactobacillus_fuchuensis_ELA214068__testmultiplegenomes.RAST.CDS.643, Latilactobacillus_fuchuensis_ELA214068__testmultiplegenomes.RAST.CDS.1691, Latilactobacillus_fuchuensis_ELA214068__testmultiplegenomes.RAST.CDS.1687, Latilactobacillus_fuchuensis_ELA214068__testmultiplegenomes.RAST.CDS.1608, Latilactobacillus_fuchuensis_ELA214068__testmultiplegenomes.RAST.CDS.961, Latilactobacillus_fuchuensis_ELA214068__testmultiplegenomes.RAST.CDS.1641, Latilactobacillus_fuchuensis_ELA214068__testmultiplegenomes.RAST.CDS.1642, Latilactobacillus_fuchuensis_ELA214068__testmultiplegenomes.RAST.CDS.1835, Latilactobacillus_fuchuensis_ELA214068__testmultiplegenomes.RAST.CDS.1516, Latilactobacillus_fuchuensis_ELA214068__testmultiplegenomes.RAST.CDS.920, Latilactobacillus_fuchuensis_ELA214068__testmultiplegenomes.RAST.CDS.919, Latilactobacillus_fuchuensis_ELA214068__testmultiplegenomes.RAST.CDS.571, Latilactobacillus_fuchuensis_ELA214068__testmultiplegenomes.RAST.CDS.130